# RNA degradation - Anabaena sp. 90
KEGG pathway anb03018
Organism: Anabaena sp. 90 (Prokaryotes > Bacteria > Cyanobacteriota > Anabaena)
The steps and any description are KEGG's general ones. This genome's genes are matched to them by orthology.
Only part of this genome's gene assignments is listed here.
Class: Genetic Information Processing > Folding, sorting and degradation

Genes:
* ANA_C10060: polyphosphate kinase [K00937; EC 2.7.4.1]
* ANA_C11916: polyribonucleotide nucleotidyltransferase [K00962; EC 2.7.7.8]
* ANA_C12333: phosphopyruvate hydratase [K01689; EC 4.2.1.11]
* recQ (ANA_C12715): ATP-dependent DNA helicase RecQ [K03654; EC 5.6.2.4]
* recQ (ANA_C20356): ATP-dependent DNA helicase RecQ [K03654; EC 5.6.2.4]
* dnaK (ANA_C13198): chaperone protein DnaK [K04043]
* dnaK (ANA_C20366): chaperone protein DnaK [K04043]
* dnaK (ANA_C20413): chaperone protein DnaK [K04043]
* groEL (ANA_C11745): chaperonin GroEL [K04077; EC 5.6.1.7]
* ANA_C20021: chaperonin GroEL [K04077; EC 5.6.1.7]
* ANA_C13347: DEAD/DEAH box helicase domain-containing protein [K05592; EC 5.6.2.7]
* ANA_C10787: Rne/Rng family ribonuclease [K08300; EC 3.1.26.12]
* ANA_C11622: ATP-dependent helicase [K11927; EC 5.6.2.7]
* ANA_C20146: VacB and RNase II family 3'-5' exoribonuclease [K12573; EC 3.1.13.1]
